Tyrosine metabolism in Campylobacter rectus RM3267
Subsystem of AGORA 1.03 Campylobacter rectus RM3267, a genome-scale metabolic model of Campylobacter rectus RM3267. It holds 4 reactions and 3 genes.

1. Arogenate dehydrogenase (NAD+) (L_AROND)
   L-Arogenate + NAD+ ⇌ CO2 + NADH + L-tyrosine  (cytosol)
   Genes: 553218.4.peg.241

2. Tyrosine Transaminase (TYRTA), EC 2.6.1.1, 2.6.1.5, 2.6.1.57
   2-Oxoglutarate + L-tyrosine ⇌ 3-(4-hydroxyphenyl)pyruvate + L-glutamate(1-)  (cytosol)
   Genes: 553218.4.peg.398

3. prephenate dehydrogenase (PPND), EC 1.3.1.12
   NAD+ + Prephenate → 3-(4-hydroxyphenyl)pyruvate + CO2 + NADH  (cytosol)
   Genes: 553218.4.peg.241

4. PrephenateNADP+ oxidoreductase(decarboxylating) (PPND2), EC 1.3.1.13
   NADP+ + Prephenate → 3-(4-hydroxyphenyl)pyruvate + CO2 + NADPH  (cytosol)
   Genes: g.2258.peg.1008